One subsystem of Lactobacillus sakei strain RI-409 (Tjmoutinho/Lactobacillus), a genome-scale metabolic model of Latilactobacillus sakei: 4 reactions and 1 gene.
The model file names no subsystems; reactions are grouped by the subsystem or pathway that their identifiers have in BiGG, VMH, KEGG or MetaCyc, so a group may be only a fragment of its pathway.

1. acetyl-CoA:propanoyl-CoA 2-C-acetyltransferase, EC 2.3.1.16, 2.3.1.9
   Acetyl-CoA + Propionyl-CoA <=> CoA + 2-Methylacetoacetyl-CoA  (cytosol)
   Genes: 1599__SBML_DOT'SBML_DOT__peg_._172

2. (2S,3S)-3-hydroxy-2-methylbutanoyl-CoA:NAD+ oxidoreductase, EC 1.1.1.178, 1.1.1.35
   NADH + H+ + 2-Methylacetoacetyl-CoA => NAD + 2-methyl-3-hydroxy-butyryl-CoA  (cytosol)

3. (2S,3S)-3-Hydroxy-2-methylbutanoyl-CoA hydro-liase, EC 4.2.1.17
   2-methyl-3-hydroxy-butyryl-CoA => H2O + Tiglyl-CoA  (cytosol)

4. L-leucine:NAD+ oxidoreductase(deaminating), EC 1.4.1.9
   H2O + NAD + L-Leucine => NADH + NH3 + H+ + 4MOP  (cytosol)

Subsystem: Valine, leucine and isoleucine degradation